Cardiolipin Biosynthesis CL(i-13:0/i-21:0/i-22:0/i-15:0) (SMP0060139, PW061087)

Organism: Homo sapiens
Category: Disease

Description:
Cardiolipin (CL) is an important component of the inner mitochondrial membrane where it constitutes about 20% of the total lipid composition. It is essential for the optimal function of numerous enzymes that are involved in mitochondrial energy metabolism. (Wikipedia) Cardiolipin biosynthesis occurs mainly in the mitochondria, but there also exists an alternative synthesis route for CDP-diacylglycerol that takes place in the endoplasmic reticulum. This second route may supplement this pathway. All membrane-localized enzymes are coloured dark green in the image. First, dihydroxyacetone phosphate (or glycerone phosphate) from glycolysis is used by the cytosolic enzyme glycerol-3-phosphate dehydrogenase [NAD(+)] to synthesize sn-glycerol 3-phosphate. Second, the mitochondrial outer membrane enzyme glycerol-3-phosphate acyltransferase esterifies an acyl-group to the sn-1 position of sn-glycerol 3-phosphate to form 1-acyl-sn-glycerol 3-phosphate (lysophosphatidic acid or LPA). Third, the enzyme 1-acyl-sn-glycerol-3-phosphate acyltransferase converts LPA into phosphatidic acid (PA or 1,2-diacyl-sn-glycerol 3-phosphate) by esterifying an acyl-group to the sn-2 position of the glycerol backbone. PA is then transferred to the inner mitochondrial membrane to continue cardiolipin synthesis. Fourth, magnesium-dependent phosphatidate cytidylyltransferase catalyzes the conversion of PA into CDP-diacylglycerol. Fifth, CDP-diacylglycerol--glycerol-3-phosphate 3-phosphatidyltransferase synthesizes phosphatidylglycerophosphate (PGP). Sixth, phosphatidylglycerophosphatase and protein-tyrosine phosphatase dephosphorylates PGP to form phosphatidylglycerol (PG). Last, cardiolipin synthase catalyzes the synthesis of cardiolipin by transferring a phosphatidyl group from a second CDP-diacylglycerol to PG. It requires a divalent metal cation cofactor. Newly synthesized cardiolipins undergo remodeling, a process carried out by the enzyme tafazzin. A mutated tafazzin gene disrupts this post-synthetic remodeling and causes Barth syndrome (BTHS), an X-linked human disease (PMID: 16973164). BTHS patients seem to lack acyl specificity and consequently, many potential cardiolipin species can exist (PMID: 16226238).

Steps:
1. NADH + Dihydroxyacetone phosphate + Hydrogen Ion => NAD + Glycerol 3-phosphate; enzyme: Glycerol-3-phosphate dehydrogenase [NAD(+)], cytoplasmic (GPD1)
2. Isotridecanoyl-CoA + Glycerol 3-phosphate => Coenzyme A + LPA(i-13:0/0:0); enzyme: Glycerol-3-phosphate acyltransferase 1, mitochondrial (GPAM)
3. LPA(i-13:0/0:0) + Isoheneicosanoyl-CoA => Coenzyme A + PA(i-13:0/i-21:0); enzyme: 1-acyl-sn-glycerol-3-phosphate acyltransferase epsilon (AGPAT5)
4. Cytidine triphosphate + PA(i-13:0/i-21:0) => CDP-DG(i-13:0/i-21:0) + Pyrophosphate; enzyme: Phosphatidate cytidylyltransferase 2 (CDS2); EC 2.7.7.41
5. CDP-DG(i-13:0/i-21:0) + Glycerol 3-phosphate => Cytidine monophosphate + PGP(i-13:0/i-21:0); enzyme: CDP-diacylglycerol--glycerol-3-phosphate 3-phosphatidyltransferase, mitochondrial (PGS1); EC 2.7.8.5
6. PGP(i-13:0/i-21:0) + Water => PG(i-13:0/i-21:0) + Phosphate; enzyme: Phosphatidylglycerophosphatase and protein-tyrosine phosphatase 1 (PTPMT1)
7. CDP-DG(i-22:0/i-15:0) + PG(i-13:0/i-21:0) => Cytidine monophosphate + CL(i-13:0/i-21:0/i-22:0/i-15:0); enzyme: Cardiolipin synthase (CRLS1)

Linked pathways:
Glycolysis via Dihydroxyacetone phosphate

Proteins:
Phosphatidate cytidylyltransferase 2 (CDS2, O95674); Cardiolipin synthase (CRLS1, Q9UJA2); CDP-diacylglycerol--glycerol-3-phosphate 3-phosphatidyltransferase, mitochondrial (PGS1, Q32NB8); Glycerol-3-phosphate acyltransferase 1, mitochondrial (GPAM, Q9HCL2); Glycerol-3-phosphate dehydrogenase [NAD(+)], cytoplasmic (GPD1, P21695); Phosphatidylglycerophosphatase and protein-tyrosine phosphatase 1 (PTPMT1, Q8WUK0); 1-acyl-sn-glycerol-3-phosphate acyltransferase epsilon (AGPAT5, Q9NUQ2)

Metabolites:
CDP-DG(i-13:0/i-21:0); CDP-DG(i-22:0/i-15:0); CL(i-13:0/i-21:0/i-22:0/i-15:0); Coenzyme A; Cytidine monophosphate; Cytidine triphosphate; Dihydroxyacetone phosphate; Glycerol 3-phosphate; Hydrogen Ion; Isoheneicosanoyl-CoA; Isotridecanoyl-CoA; LPA(i-13:0/0:0); NAD; NADH; PA(i-13:0/i-21:0); PG(i-13:0/i-21:0); PGP(i-13:0/i-21:0); Phosphate; Pyrophosphate; Water

References:
PMID 16678169, PMID 21173190, PMID 22409430, PMID 18238778, PMID 16460752, PMID 24549054, PMID 7772607, PMID 14702039, PMID 17974005